Transport in Pseudomonas aeruginosa PAO1 (part 1 of 2)
Subsystem of Pseudomonas aeruginosa PAO1 (ModelSEED/ProjectNotebooks), a genome-scale metabolic model of Pseudomonas aeruginosa PAO1. It holds 249 reactions and 204 genes.
The model file names no subsystems; reactions are grouped by the subsystem or pathway that their identifiers have in BiGG, VMH, KEGG or MetaCyc, so a group may be only a fragment of its pathway.

reaction | equation | compartment | EC | gene rule | PMID
rxn12538: Tween 80 transport via proton symport | Tween 80 [extracellular space] + H+ [extracellular space] ⇌ H+ [cytosol] + Tween 80 [cytosol] | several | - | FILLING | -
rxn12539: Glutathione transport via proton symport | H+ [extracellular space] + GSH [extracellular space] ⇌ H+ [cytosol] + GSH [cytosol] | several | - | FILLING | -
rxn12534: L-Djenkolic acid transport via proton symport | H+ [extracellular space] + Djenkolate [extracellular space] ⇌ Djenkolate [cytosol] + H+ [cytosol] | several | - | FILLING | -
rxn12536: sorbate transport via proton symport | sorbate [extracellular space] + H+ [extracellular space] ⇌ sorbate [cytosol] + H+ [cytosol] | several | - | FILLING | -
rxn12527: Lanthionine transport via proton antiport | Lanthionine [extracellular space] + H+ [cytosol] ⇌ H+ [extracellular space] + Lanthionine [cytosol] | several | - | FILLING | -
rxn12528: Acetylcysteine transport via proton symport | Acetylcysteine [extracellular space] + H+ [extracellular space] ⇌ Acetylcysteine [cytosol] + H+ [cytosol] | several | - | FILLING | -
rxn10344: Lead (Pb+2) ABC transporter | ATP [cytosol] + Pb [cytosol] + H2O [cytosol] → ADP [cytosol] + Pb [extracellular space] + H+ [cytosol] + Phosphate [cytosol] | several | - | peg_3919 or peg_3690 | -
rxn10343: Mercury (Hg+2) ABC transporter | Hg2+ [cytosol] + ATP [cytosol] + H2O [cytosol] → Hg2+ [extracellular space] + ADP [cytosol] + H+ [cytosol] + Phosphate [cytosol] | several | - | peg_3919 or peg_3690 | -
rxn12522: 2-Oxobutanoate transport via proton symport | H+ [extracellular space] + 2-Oxobutyrate [extracellular space] ⇌ H+ [cytosol] + 2-Oxobutyrate [cytosol] | several | - | FILLING | -
rxn12556: Decanoic acid transport via proton symport | H+ [extracellular space] + Decanoate [extracellular space] ⇌ H+ [cytosol] + Decanoate [cytosol] | several | - | FILLING | -
rxn12557: (S)-2-Methylmalate transport via proton symport | 2 H+ [extracellular space] + S-Citramalate [extracellular space] ⇌ S-Citramalate [cytosol] + 2 H+ [cytosol] | several | - | FILLING | -
rxn12549: 4-Hydroxybenzoate transport via proton symport | H+ [extracellular space] + 4-Hydroxybenzoate [extracellular space] ⇌ 4-Hydroxybenzoate [cytosol] + H+ [cytosol] | several | - | FILLING | -
rxn12541: Ethionine transport via proton symport | Ethionine [extracellular space] + H+ [extracellular space] ⇌ Ethionine [cytosol] + H+ [cytosol] | several | - | FILLING | -
rxn12543: Sebacic acid transport via proton symport | sebacate [extracellular space] + 2 H+ [extracellular space] ⇌ sebacate [cytosol] + 2 H+ [cytosol] | several | - | FILLING | -
rxn12547: 2',3'-Cyclic GMP transport via proton symport | H+ [extracellular space] + 2',3'-Cyclic GMP [extracellular space] ⇌ 2',3'-Cyclic GMP [cytosol] + H+ [cytosol] | several | - | FILLING | -
rxn12570: N-Acetylmethionine transport via proton symport | N-Acetylmethionine [extracellular space] + H+ [extracellular space] ⇌ N-Acetylmethionine [cytosol] + H+ [cytosol] | several | - | FILLING | -
rxn12571: Quinate transport via proton symport | H+ [extracellular space] + Quinate [extracellular space] ⇌ Quinate [cytosol] + H+ [cytosol] | several | - | FILLING | -
rxn12575: D-Glucose 6-phosphate transport via proton symport | H+ [extracellular space] + D-glucose-6-phosphate [extracellular space] ⇌ D-glucose-6-phosphate [cytosol] + H+ [cytosol] | several | - | FILLING | -
rxn05226: Glucose-phosphotransferase (PTS) system | Phosphoenolpyruvate [cytosol] + D-Glucose [extracellular space] ⇌ D-glucose-6-phosphate [cytosol] + Pyruvate [cytosol] | several | - | peg_3759 | -
rxn05469: Pyruvate transport via proton symport | Pyruvate [extracellular space] + H+ [extracellular space] ⇌ H+ [cytosol] + Pyruvate [cytosol] | several | - | FILLING | -
rxn05485: N-Acetyl-D-glucosamine transport via PEP:Pyr PTS | Phosphoenolpyruvate [cytosol] + N-Acetyl-D-glucosamine [extracellular space] ⇌ N-Acetyl-D-glucosamine 6-phosphate [cytosol] + Pyruvate [cytosol] | several | - | peg_3760 | -
rxn05560: D-fructose transport via PEP:Pyr PTS | Phosphoenolpyruvate [cytosol] + D-Fructose [extracellular space] ⇌ D-fructose-1-phosphate [cytosol] + Pyruvate [cytosol] | several | - | peg_3560 and peg_3562 | -
rxn12577: Lipoamide transport via proton symport | Lipoamide [extracellular space] + H+ [extracellular space] ⇌ Lipoamide [cytosol] + H+ [cytosol] | several | - | FILLING | -
rxn12560: Hypotaurine transport via proton symport | Hypotaurine [extracellular space] + H+ [extracellular space] ⇌ Hypotaurine [cytosol] + H+ [cytosol] | several | - | FILLING | -
rxn12561: 3-Hydroxy-2-methylpropanoate transport via proton symport | H+ [extracellular space] + 3-Hydroxyisobutyrate [extracellular space] ⇌ H+ [cytosol] + 3-Hydroxyisobutyrate [cytosol] | several | - | FILLING | -
rxn12562: Itaconate transport via proton symport | Itaconate [extracellular space] + 2 H+ [extracellular space] ⇌ 2 H+ [cytosol] + Itaconate [cytosol] | several | - | FILLING | -
rxn12563: Acetamide transport via proton symport | H+ [extracellular space] + Acetamide [extracellular space] ⇌ Acetamide [cytosol] + H+ [cytosol] | several | - | FILLING | -
rxn12566: 5-Aminopentanoate transport via proton symport | 5-Aminopentanoate [extracellular space] + H+ [extracellular space] ⇌ H+ [cytosol] + 5-Aminopentanoate [cytosol] | several | - | FILLING | -
rxn12567: 3-Sulfino-L-alanine transport via proton antiport | 3-Sulfinoalanine [extracellular space] + H+ [cytosol] ⇌ 3-Sulfinoalanine [cytosol] + H+ [extracellular space] | several | - | FILLING | -
rxn12590: trans-4-Hydroxy-L-proline transport via proton symport | trans-4-Hydroxy-L-proline [extracellular space] + H+ [extracellular space] ⇌ trans-4-Hydroxy-L-proline [cytosol] + H+ [cytosol] | several | - | FILLING | -
rxn12595: Tween 20 transport via proton symport | H+ [extracellular space] + Tween 20 [extracellular space] ⇌ Tween 20 [cytosol] + H+ [cytosol] | several | - | FILLING | -
rxn12596: Hexanoic acid transport via proton symport | Hexanoate [extracellular space] + H+ [extracellular space] ⇌ H+ [cytosol] + Hexanoate [cytosol] | several | - | FILLING | -
rxn12597: Agmatine transport via proton antiport | 2 H+ [cytosol] + Agmatine [extracellular space] ⇌ Agmatine [cytosol] + 2 H+ [extracellular space] | several | - | FILLING | -
rxn11268: phosphate ABC transporter permease protein | PPi [extracellular space] + H+ [extracellular space] ⇌ H+ [cytosol] + PPi [cytosol] | several | - | FILLING | -
rxn12580: Phosphotyrosine transport via proton symport | Phosphotyrosine [extracellular space] + H+ [extracellular space] ⇌ Phosphotyrosine [cytosol] + H+ [cytosol] | several | - | FILLING | -
rxn12582: D-Glucose 1-phosphate transport via proton symport | H+ [extracellular space] + Glucose-1-phosphate [extracellular space] ⇌ Glucose-1-phosphate [cytosol] + H+ [cytosol] | several | - | FILLING | -
rxn12584: 4-Aminobenzenesulfonate transport via proton symport | Sulfanilic acid [extracellular space] + H+ [extracellular space] ⇌ Sulfanilic acid [cytosol] + H+ [cytosol] | several | - | FILLING | -
rxn12586: 1-(4-Hydroxyphenyl)-2-aminoethanol transport via proton antiport | Octopamine [extracellular space] + H+ [cytosol] ⇌ Octopamine [cytosol] + H+ [extracellular space] | several | - | FILLING | -
rxn12587: Mannitol transport via proton symport | D-Mannitol [extracellular space] + H+ [extracellular space] ⇌ D-Mannitol [cytosol] + H+ [cytosol] | several | - | FILLING | -
rxn05466: Ammonia transport via diffusion | NH3 [extracellular space] ⇌ NH3 [cytosol] | several | - | peg_5284 | -
rxn05467: CO2 transport via diffusion | CO2 [extracellular space] ⇌ CO2 [cytosol] | several | - | none (spontaneous) | -
rxn05468: O2 transport via diffusion | O2 [extracellular space] ⇌ O2 [cytosol] | several | - | none (spontaneous) | -
rxn10806: cytochrome oxidase bd (menaquinol-8: 2 protons) | Menaquinol 8 [cytosol] + 2 H+ [cytosol] + 0.5 O2 [cytosol] → Menaquinone 8 [cytosol] + H2O [cytosol] + 2 H+ [extracellular space] | several | - | peg_1582 or peg_4430 or peg_1321 or peg_4431 or peg_1320 or peg_1319 or peg_1318 | -
rxn10121: Nitrate reductase (Menaquinol-8) | Menaquinol 8 [cytosol] + 2 H+ [cytosol] + Nitrate [cytosol] ⇌ Menaquinone 8 [cytosol] + H2O [cytosol] + 2 H+ [extracellular space] + Nitrite [cytosol] | several | - | peg_3872 or peg_1175 or peg_1780 or peg_3873 or peg_3874 or peg_1782 or peg_3871 | -
rxn10120: Nitrate reductase (Ubiquinol-8) | Ubiquinol-8 [cytosol] + 2 H+ [cytosol] + Nitrate [cytosol] ⇌ H2O [cytosol] + 2 H+ [extracellular space] + Ubiquinone-8 [cytosol] + Nitrite [cytosol] | several | 1.7.99.4 | peg_3872 or peg_1175 or peg_1780 or peg_3873 or peg_1174 or peg_3874 or peg_1173 or peg_3871 | -
rxn05625: nitrite transport in via proton symport | Nitrite [extracellular space] + H+ [extracellular space] ⇌ H+ [cytosol] + Nitrite [cytosol] | several | - | peg_3875 or peg_1784 or peg_3876 | -
rxn05298: GLUt4i | Na+ [extracellular space] + L-Glutamate [extracellular space] ⇌ Na+ [cytosol] + L-Glutamate [cytosol] | several | - | peg_3176 | -
rxn05297: GLUt2 | L-Glutamate [extracellular space] + H+ [extracellular space] ⇌ H+ [cytosol] + L-Glutamate [cytosol] | several | - | peg_5476 | -
rxn05243: Branched chain amino acid:H+ symporter (Leucine) | L-Leucine [extracellular space] + H+ [extracellular space] ⇌ H+ [cytosol] + L-Leucine [cytosol] | several | - | peg_1591 or peg_1971 | -
rxn05244: Branched chain amino acid:H+ symporter (Isoleucine) | L-Isoleucine [extracellular space] + H+ [extracellular space] ⇌ L-Isoleucine [cytosol] + H+ [cytosol] | several | - | peg_1591 or peg_1971 | -
rxn12405: transport of (r)-3-hydroxybutanoate [extraorganism-cytosol](passive) | (R)-3-Hydroxybutanoate [extracellular space] ⇌ (R)-3-Hydroxybutanoate [cytosol] | several | - | peg_2004 | -
rxn12432: transport of malonate [extraorganism-cytosol](secondary symport) | Na+ [extracellular space] + Malonate [extracellular space] ⇌ Malonate [cytosol] + Na+ [cytosol] | several | - | peg_217 and peg_216 | -
rxn09690: L-cysteine reversible transport via proton symport | L-Cysteine [extracellular space] + H+ [extracellular space] ⇌ H+ [cytosol] + L-Cysteine [cytosol] | several | - | FILLING | -
rxn12850: Gly-Phe ABC transporters | Gly-Phe [extracellular space] + ATP [cytosol] + H2O [cytosol] → ADP [cytosol] + Gly-Phe [cytosol] + Phosphate [cytosol] | several | 3.A.1.5.- | peg_5314 or peg_4500 or peg_4502 or peg_4496 or peg_4497 or peg_1810 or peg_4503 or peg_4504 or peg_4505 or peg_4506 | -
rxn09692: choline transport via proton symport | Choline [extracellular space] + H+ [extracellular space] → H+ [cytosol] + Choline [cytosol] | several | - | peg_5288 or peg_5372 or peg_3932 | -
rxn12851: Gly-Try ABC transporters | ATP [cytosol] + H2O [cytosol] + Gly-Tyr [extracellular space] → ADP [cytosol] + Gly-Tyr [cytosol] + Phosphate [cytosol] | several | 3.A.1.5.- | peg_5314 or peg_4500 or peg_4502 or peg_4496 or peg_4497 or peg_1810 or peg_4503 or peg_4504 or peg_4505 or peg_4506 | -
rxn12848: Gly-Cys ABC transporters | ATP [cytosol] + Gly-Cys [extracellular space] + H2O [cytosol] → ADP [cytosol] + Gly-Cys [cytosol] + Phosphate [cytosol] | several | 3.A.1.5.- | peg_5314 or peg_4500 or peg_4502 or peg_4496 or peg_4497 or peg_1810 or peg_4503 or peg_4504 or peg_4505 or peg_4506 | -
rxn09678: L-glutamine reversible transport via proton symport | H+ [extracellular space] + L-Glutamine [extracellular space] ⇌ L-Glutamine [cytosol] + H+ [cytosol] | several | - | FILLING | -
rxn12849: Gly-Leu ABC transporters | ATP [cytosol] + Gly-Leu [extracellular space] + H2O [cytosol] → ADP [cytosol] + Gly-Leu [cytosol] + Phosphate [cytosol] | several | 3.A.1.5.- | peg_5314 or peg_4500 or peg_4502 or peg_4496 or peg_4497 or peg_1810 or peg_4503 or peg_4504 or peg_4505 or peg_4506 | -
rxn05724: Cytidine- 2'- Monophosphate transport in via proton symport | 2'-Cytidylic acid [extracellular space] + H+ [extracellular space] ⇌ H+ [cytosol] + 2'-Cytidylic acid [cytosol] | several | - | FILLING | -
rxn05725: 2-Aminoethyl Phosphonic Acid transport in via proton symport | H+ [extracellular space] + Ciliatine [extracellular space] ⇌ H+ [cytosol] + Ciliatine [cytosol] | several | - | FILLING | -
rxn05726: Phosphono Acetic Acid transport in via proton symport | Fosfonet [extracellular space] + H+ [extracellular space] ⇌ Fosfonet [cytosol] + H+ [cytosol] | several | - | FILLING | -
rxn05727: 2-Deoxy-D-Glucose 6-Phosphate transport in via proton symport | 2-Deoxy-D-glucose 6-phosphate [extracellular space] + H+ [extracellular space] ⇌ 2-Deoxy-D-glucose 6-phosphate [cytosol] + H+ [cytosol] | several | - | FILLING | -
rxn05720: Guanosine- 3',5'-Cyclic Monophosphate transport in via proton symport | H+ [extracellular space] + cGMP [extracellular space] ⇌ cGMP [cytosol] + H+ [cytosol] | several | - | FILLING | -
rxn05721: Adenosine- 2'-Monophosphate transport in via proton symport | H+ [extracellular space] + AMP 2'-phosphate [extracellular space] ⇌ AMP 2'-phosphate [cytosol] + H+ [cytosol] | several | - | FILLING | -
rxn05723: Phosphocreatine transport in via proton symport | Phosphocreatine [extracellular space] + H+ [extracellular space] ⇌ H+ [cytosol] + Phosphocreatine [cytosol] | several | - | FILLING | -
rxn05729: Cystathionine transport in via proton symport | Cystathionine [extracellular space] + H+ [extracellular space] ⇌ H+ [cytosol] + Cystathionine [cytosol] | several | - | FILLING | -
rxn05714: D-Mannosamine transport in via proton symport | D-Mannosamine [extracellular space] + H+ [extracellular space] ⇌ D-Mannosamine [cytosol] + H+ [cytosol] | several | - | FILLING | -
rxn05715: D-Valine transport in via proton symport | D-Valine [extracellular space] + H+ [extracellular space] ⇌ H+ [cytosol] + D-Valine [cytosol] | several | - | FILLING | -
rxn05716: O-Phosphoryl-Ethanolamine transport in via proton symport | H+ [extracellular space] + Phosphoethanolamine [extracellular space] ⇌ Phosphoethanolamine [cytosol] + H+ [cytosol] | several | - | FILLING | -
rxn05711: D-Asparagine transport in via proton symport | D-Asparagine [extracellular space] + H+ [extracellular space] ⇌ D-Asparagine [cytosol] + H+ [cytosol] | several | - | FILLING | -
rxn05717: Tripolyphosphate transport in via proton symport | Triphosphate [extracellular space] + H+ [extracellular space] ⇌ Triphosphate [cytosol] + H+ [cytosol] | several | - | FILLING | -
rxn05718: Phosphoryl Choline transport in via proton symport | Phosphocholine [extracellular space] + H+ [extracellular space] ⇌ H+ [cytosol] + Phosphocholine [cytosol] | several | - | FILLING | -
rxn05719: Cytidine- 3',5'-Cyclic Monophosphate transport in via proton symport | 3',5'-Cyclic CMP [extracellular space] + H+ [extracellular space] ⇌ H+ [cytosol] + 3',5'-Cyclic CMP [cytosol] | several | - | FILLING | -
rxn05730: Tetrathionate transport in via proton symport | Tetrathionate [extracellular space] + H+ [extracellular space] ⇌ Tetrathionate [cytosol] + H+ [cytosol] | several | - | FILLING | -
rxn05731: Taurocholic Acid transport in via proton symport | Taurocholate [extracellular space] + H+ [extracellular space] ⇌ Taurocholate [cytosol] + H+ [cytosol] | several | - | FILLING | -
rxn05706: Histamine transport in via proton symport | Histamine [extracellular space] + H+ [extracellular space] ⇌ Histamine [cytosol] + H+ [cytosol] | several | - | FILLING | -
rxn05709: D-Lysine transport in via proton symport | D-Lysine [extracellular space] + H+ [extracellular space] ⇌ D-Lysine [cytosol] + H+ [cytosol] | several | - | FILLING | -
rxn05312: PIt6 | H+ [cytosol] + Phosphate [cytosol] → Phosphate [extracellular space] + H+ [extracellular space] | several | 2.A.20.-.- | peg_451 or peg_5204 or peg_4292 | -
rxn05318: ADNt2r | Adenosine [extracellular space] + H+ [extracellular space] ⇌ Adenosine [cytosol] + H+ [cytosol] | several | - | FILLING | -
rxn05319: H2Ot5 | H2O [cytosol] → H2O [extracellular space] | several | - | none (spontaneous) | -
rxn05313: PIt8 | 3 Na+ [extracellular space] + Phosphate [extracellular space] ⇌ 3 Na+ [cytosol] + Phosphate [cytosol] | several | 2.A.58.-.- | peg_4819 or peg_5470 | -
rxn05316: INSt2r | Inosine [extracellular space] + H+ [extracellular space] ⇌ Inosine [cytosol] + H+ [cytosol] | several | - | FILLING | -
rxn05300: THRt2 | L-Threonine [extracellular space] + H+ [extracellular space] ⇌ H+ [cytosol] + L-Threonine [cytosol] | several | - | FILLING | -
rxn05301: TYRt6 | L-Tyrosine [extracellular space] + H+ [extracellular space] ⇌ L-Tyrosine [cytosol] + H+ [cytosol] | several | 2.A.3.1.- | peg_3000 or peg_867 | -
rxn05306: PHEt6 | L-Phenylalanine [extracellular space] + H+ [extracellular space] ⇌ L-Phenylalanine [cytosol] + H+ [cytosol] | several | 2.A.3.1.- | peg_3000 or peg_867 | -
rxn05307: SERt2 | L-Serine [extracellular space] + H+ [extracellular space] ⇌ L-Serine [cytosol] + H+ [cytosol] | several | 2.A.42.-.- | peg_790 | -
rxn05168: L-Valine-ABC transport | ATP [cytosol] + H2O [cytosol] + L-Valine [extracellular space] → ADP [cytosol] + H+ [cytosol] + L-Valine [cytosol] + Phosphate [cytosol] | several | 3.6.3.22 | peg_4907 and peg_4908 and peg_4909 and peg_4906 and peg_4910 | -
rxn05669: L-valine transport in via proton symport | H+ [extracellular space] + L-Valine [extracellular space] ⇌ H+ [cytosol] + L-Valine [cytosol] | several | - | peg_1591 or peg_1971 | -
rxn05163: Putrescine-ABC transport | ATP [cytosol] + H2O [cytosol] + Putrescine [extracellular space] → Putrescine [cytosol] + ADP [cytosol] + H+ [cytosol] + Phosphate [cytosol] | several | 3.6.3.31 | peg_3610 or peg_296 or peg_206 or peg_305 or peg_327 or peg_207 or peg_603 or peg_604 or peg_605 or peg_301 or peg_302 or peg_324 or peg_204 or peg_303 or peg_325 or peg_205 or peg_304 or peg_326 or peg_3609 or peg_606 or peg_607 or peg_3607 or peg_3608 | -
rxn05164: L-Histidine-ABC transport | L-Histidine [extracellular space] + ATP [cytosol] + H2O [cytosol] → ADP [cytosol] + H+ [cytosol] + L-Histidine [cytosol] + Phosphate [cytosol] | several | 3.6.3.21 | peg_2926 and peg_2925 and peg_2924 and peg_2923 | -
rxn05165: L-Proline-ABC transport | L-Proline [extracellular space] + ATP [cytosol] + H2O [cytosol] → ADP [cytosol] + H+ [cytosol] + L-Proline [cytosol] + Phosphate [cytosol] | several | 3.6.3.22 | peg_30 or peg_5375 or peg_5374 or peg_5373 | -
rxn05221: Na+:proline symport | L-Proline [extracellular space] + Na+ [extracellular space] ⇌ Na+ [cytosol] + L-Proline [cytosol] | several | - | peg_784 | -
rxn05171: Nitrate-ABC transport | ATP [cytosol] + Nitrate [extracellular space] + H2O [cytosol] → ADP [cytosol] + H+ [cytosol] + Nitrate [cytosol] + Phosphate [cytosol] | several | 3.6.3.26, 7.3.2.e | peg_3513 | -
rxn05627: nitrate transport in via proton symport | Nitrate [extracellular space] + H+ [extracellular space] ⇌ H+ [cytosol] + Nitrate [cytosol] | several | - | peg_3875 or peg_1784 or peg_3876 | -
rxn05172: Taurine-ABC transport | ATP [cytosol] + Taurine [extracellular space] + H2O [cytosol] → ADP [cytosol] + Taurine [cytosol] + H+ [cytosol] + Phosphate [cytosol] | several | 3.6.3.36, 3.A.1.17.- | peg_3443 or peg_3445 or peg_2599 or peg_3442 or peg_3935 or peg_3936 or peg_3937 or peg_3447 or peg_3513 or peg_3448 or peg_2308 or peg_3449 or peg_2307 | -
rxn05152: L-Aspartate-ABC transport | L-Aspartate [extracellular space] + ATP [cytosol] + H2O [cytosol] → L-Aspartate [cytosol] + ADP [cytosol] + H+ [cytosol] + Phosphate [cytosol] | several | 3.6.3.21 | peg_1341 and peg_1340 and peg_1343 and peg_1342 | -
rxn05217: Aspartate-H+ symport | L-Aspartate [extracellular space] + H+ [extracellular space] ⇌ L-Aspartate [cytosol] + H+ [cytosol] | several | - | peg_5476 | -
rxn05153: Sulfate-ABC transport | ATP [cytosol] + Sulfate [extracellular space] + H2O [cytosol] → Sulfate [cytosol] + ADP [cytosol] + H+ [cytosol] + Phosphate [cytosol] | several | 3.6.3.25 | peg_282 and peg_283 and peg_284 and peg_281 | -
rxn05651: sulfate transport in via proton symport | Sulfate [extracellular space] + H+ [extracellular space] ⇌ Sulfate [cytosol] + H+ [cytosol] | several | 2.A.53.-.- | peg_2563 or peg_29 | -
rxn05154: L-Arginine-ABC transport | ATP [cytosol] + L-Arginine [extracellular space] + H2O [cytosol] → ADP [cytosol] + L-Arginine [cytosol] + H+ [cytosol] + Phosphate [cytosol] | several | 3.6.3.21, 3.A.1.3.- | peg_5151 | -
rxn10131: arginine/ornithine antiporter | Ornithine [cytosol] + L-Arginine [extracellular space] ⇌ L-Arginine [cytosol] + Ornithine [extracellular space] | several | - | peg_5167 | -
rxn05161: L-Leucine-ABC transport | ATP [cytosol] + L-Leucine [extracellular space] + H2O [cytosol] → ADP [cytosol] + H+ [cytosol] + L-Leucine [cytosol] + Phosphate [cytosol] | several | 3.6.3.22 | peg_4907 and peg_4908 and peg_4909 and peg_4906 and peg_4910 | -
rxn05187: Vitamin ABC transport | ATP [cytosol] + Vitamin B12 [extracellular space] + H2O [cytosol] → Vitamin B12 [cytosol] + ADP [cytosol] + H+ [cytosol] + Phosphate [cytosol] | several | - | peg_4044 and peg_2912 | -
rxn05179: L-Isoleucine-ABC transport | L-Isoleucine [extracellular space] + ATP [cytosol] + H2O [cytosol] → ADP [cytosol] + L-Isoleucine [cytosol] + H+ [cytosol] + Phosphate [cytosol] | several | 3.6.3.22 | peg_4907 and peg_4908 and peg_4909 and peg_4906 and peg_4910 | -
rxn05175: Spermidine-ABC transport | ATP [cytosol] + Spermidine [extracellular space] + H2O [cytosol] → ADP [cytosol] + Spermidine [cytosol] + H+ [cytosol] + Phosphate [cytosol] | several | 3.6.3.31 | peg_3610 or peg_296 or peg_206 or peg_305 or peg_327 or peg_207 or peg_603 or peg_604 or peg_605 or peg_301 or peg_302 or peg_324 or peg_204 or peg_303 or peg_325 or peg_205 or peg_304 or peg_326 or peg_3609 or peg_606 or peg_607 or peg_3607 or peg_3608 | -
rxn05176: Thiosulfate-ABC transport | ATP [cytosol] + H2O [cytosol] + H2S2O3 [extracellular space] → H2S2O3 [cytosol] + ADP [cytosol] + H+ [cytosol] + Phosphate [cytosol] | several | 3.6.3.25, 7.3.2.d | peg_284 or peg_281 | -
rxn05181: Betaine-ABC transport | ATP [cytosol] + H2O [cytosol] + BET [extracellular space] → ADP [cytosol] + BET [cytosol] + H+ [cytosol] + Phosphate [cytosol] | several | 3.A.1.12.- | peg_30 or peg_5375 or peg_5374 or peg_5373 | -
rxn05183: D-Methionine-ABC transport | ATP [cytosol] + H2O [cytosol] + D-Methionine [extracellular space] → ADP [cytosol] + D-Methionine [cytosol] + H+ [cytosol] + Phosphate [cytosol] | several | 7.4.2.j | peg_5501 or peg_5500 or peg_3930 or peg_5502 | -
rxn05596: potassium transport out via proton antiport | K+ [cytosol] + H+ [extracellular space] ⇌ H+ [cytosol] + K+ [extracellular space] | several | 2.A.37.-.- | peg_3210 or peg_16 | -
rxn05594: Isethionate transport via ABC system | ATP [cytosol] + H2O [cytosol] + Isethionate [extracellular space] → ADP [cytosol] + H+ [cytosol] + Isethionate [cytosol] + Phosphate [cytosol] | several | - | peg_3443 or peg_3445 or peg_2599 or peg_3442 or peg_3447 or peg_3448 or peg_3449 | -
rxn05599: cysteate transport via ABC system | ATP [cytosol] + L-Cysteate [extracellular space] + H2O [cytosol] → ADP [cytosol] + L-Cysteate [cytosol] + H+ [cytosol] + Phosphate [cytosol] | several | - | peg_3443 or peg_3445 or peg_2599 or peg_3442 or peg_3447 or peg_3448 or peg_3449 | -
rxn05145: Orthophosphate-ABC transport | ATP [cytosol] + Phosphate [extracellular space] + H2O [cytosol] ⇌ ADP [cytosol] + H+ [cytosol] + 2 Phosphate [cytosol] | several | 3.6.3.27, 3.A.1.7.-, 7.3.2.1 | peg_5365 and peg_5366 and peg_5363 | -
rxn05146: L-Glutamate-ABC transport | ATP [cytosol] + L-Glutamate [extracellular space] + H2O [cytosol] → ADP [cytosol] + H+ [cytosol] + L-Glutamate [cytosol] + Phosphate [cytosol] | several | 3.6.3.21 | peg_1341 and peg_1340 and peg_1343 and peg_1342 | -
rxn10116: Glucose dehydrogenase (ubiquinone-8 as acceptor) | H2O [extracellular space] + Ubiquinone-8 [cytosol] + D-Glucose [extracellular space] → GLCN [extracellular space] + Ubiquinol-8 [cytosol] + H+ [extracellular space] | several | - | peg_1113 or peg_2290 | -
rxn10114: formate dehydrogenase (quinone-8: 2 protons) | Formate [cytosol] + Ubiquinone-8 [cytosol] + 3 H+ [cytosol] → Ubiquinol-8 [cytosol] + 2 H+ [extracellular space] + CO2 [cytosol] | several | 1.2.2.1 | peg_4808 and peg_4809 and peg_5685 | -
rxn10113: cytochrome oxidase bo3 (ubiquinol-8: 2.5 protons) | Ubiquinol-8 [cytosol] + 2.5 H+ [cytosol] + 0.5 O2 [cytosol] → H2O [cytosol] + 2.5 H+ [extracellular space] + Ubiquinone-8 [cytosol] | several | - | peg_1582 or peg_4430 or peg_1321 or peg_4431 or peg_1320 or peg_1319 or peg_1318 | -
rxn10125: NAD(P) transhydrogenase | NADP [cytosol] + 2 H+ [extracellular space] + NADH [cytosol] ⇌ NAD [cytosol] + 2 H+ [cytosol] + NADPH [cytosol] | several | 1.6.1.1 | peg_2991 or peg_195 or peg_196 or peg_197 | -
rxn10122: NADH dehydrogenase (ubiquinone-8 & 3.5 protons) | NADH [cytosol] + Ubiquinone-8 [cytosol] + 4.5 H+ [cytosol] ⇌ NAD [cytosol] + Ubiquinol-8 [cytosol] + 3.5 H+ [extracellular space] | several | 1.6.5.3 | peg_1884 or peg_2643 or peg_2642 or peg_2641 or peg_2640 or peg_2647 or peg_2646 or peg_2645 or peg_2644 or peg_2639 or peg_2638 or peg_2649 or peg_2637 or peg_2648 | -
rxn11407: L-Threonine phosphate transport in via proton symport | L-Threonine phosphate [extracellular space] + H+ [extracellular space] ⇌ L-Threonine phosphate [cytosol] + H+ [cytosol] | several | - | FILLING | -
rxn11400: 2',3'-Cyclic AMP transport in via proton symport | 2',3'-Cyclic AMP [extracellular space] + H+ [extracellular space] ⇌ H+ [cytosol] + 2',3'-Cyclic AMP [cytosol] | several | - | FILLING | -
rxn10559: ydroxyphenylacetate transport in via proton symporter | 4-Hydroxyphenylacetate [extracellular space] + H+ [extracellular space] ⇌ 4-Hydroxyphenylacetate [cytosol] + H+ [cytosol] | several | - | FILLING | -
rxn11401: 2',3'-Cyclic CMP transport in via proton symport | 2',3'-Cyclic CMP [extracellular space] + H+ [extracellular space] ⇌ H+ [cytosol] + 2',3'-Cyclic CMP [cytosol] | several | - | FILLING | -
rxn11402: 2',3'-Cyclic UMP transport in via proton symport | H+ [extracellular space] + 2',3'-Cyclic UMP [extracellular space] ⇌ 2',3'-Cyclic UMP [cytosol] + H+ [cytosol] | several | - | FILLING | -
rxn11403: Uridine 2'-phosphate transport in via proton symport | Uridine 2'-phosphate [extracellular space] + H+ [extracellular space] ⇌ Uridine 2'-phosphate [cytosol] + H+ [cytosol] | several | - | FILLING | -
rxn05199: Uridine ion-coupled transport | Uridine [extracellular space] + H+ [extracellular space] ⇌ H+ [cytosol] + Uridine [cytosol] | several | - | FILLING | -
rxn05195: Fe3+-ABC transport | fe3 [extracellular space] + ATP [cytosol] + H2O [cytosol] → ADP [cytosol] + fe3 [cytosol] + H+ [cytosol] + Phosphate [cytosol] | several | 3.6.3.30, 7.2.2.e | UNIVERSAL | -